Modeling: hypothetical storage / Exchange in an organism or community that the file does not name
Subsystem of iRJ1321_auto (svooss/iSO1949_N_oceanica-GEM), a genome-scale metabolic model of an organism or community that the file does not name. It holds 1 reaction.

Boundary reactions, extracellular, leaves the system: Hydrogen.